AGORA2 Obesumbacterium proteus ATCC 12841: Terpenoid backbone biosynthesis
Organism: Obesumbacterium proteus ATCC 12841
15 reactions and 9 genes.
Reactions are grouped by the subsystem they have in other AGORA2 strains.

1. 1-deoxy-D-xylulose 5-phosphate synthase, EC 4.1.3.37
   Glyceraldehyde 3-phosphate + H+ + Pyruvate => CO2 + 1-deoxy-D-xylulose 5-phosphate  (cytoplasm)
   Genes: M993_RS14225

2. 1-deoxy-D-xylulose reductoisomerase, reversible, EC 1.1.1.267
   1-deoxy-D-xylulose 5-phosphate + H+ + NADPH <=> 2-C-methyl-D-erythritol 4-phosphate + NADP+  (cytoplasm)
   Genes: M993_RS03065

3. 2-C-methyl-D-erythritol 4-phosphate cytidylyltransferase, EC 2.7.7.60
   2-C-methyl-D-erythritol 4-phosphate + CTP + H+ => 4-(cytidine 5-diphospho)-2-C-methyl-D-erythritol + Diphosphate  (cytoplasm)
   Genes: M993_RS08575

4. 4-(cytidine 5-diphospho)-2-C-methyl-D-erythritol kinase, EC 2.7.1.148
   4-(cytidine 5-diphospho)-2-C-methyl-D-erythritol + ATP => 2-phospho-4-(cytidine 5-diphospho)-2-C-methyl-D-erythritol + ADP + H+  (cytoplasm)
   Genes: M993_RS01380

5. 2-C-methyl-D-erythritol 2,4-cyclodiphosphate synthase, EC 4.6.1.12
   2-phospho-4-(cytidine 5-diphospho)-2-C-methyl-D-erythritol => 2-C-methyl-D-erythritol 2,4-cyclodiphosphate + CMP  (cytoplasm)
   Genes: M993_RS08570

6. 2C-methyl-D-erythritol 2,4 cyclodiphosphate dehydratase, EC 1.17.7.1
   2-C-methyl-D-erythritol 2,4-cyclodiphosphate + NADH => 1-hydroxy-2-methyl-2-(E)-butenyl 4-diphosphate + H2O + NAD+  (cytoplasm)
   Genes: M993_RS08110

7. 1-hydroxy-2-methyl-2-(E)-butenyl 4-diphosphate reductase (dmpp), EC 1.17.1.2
   1-hydroxy-2-methyl-2-(E)-butenyl 4-diphosphate + H+ + NADH => Dimethylallyl diphosphate + H2O + NAD+  (cytoplasm)
   Genes: M993_RS03910

8. 4-hydroxy-3-methylbut-2-enyl diphosphate reductase (NADP), reversible, EC 1.17.1.2
   1-hydroxy-2-methyl-2-(E)-butenyl 4-diphosphate + H+ + NADPH <=> Dimethylallyl diphosphate + H2O + NADP+  (cytoplasm)
   Genes: M993_RS03910

9. 1-hydroxy-2-methyl-2-(E)-butenyl 4-diphosphate reductase (ipdp), EC 1.17.1.2
   1-hydroxy-2-methyl-2-(E)-butenyl 4-diphosphate + H+ + NADH => H2O + Isopentenyl diphosphate + NAD+  (cytoplasm)
   Genes: M993_RS03910

10. geranylgeranyltranstransferase, EC 2.5.1.81
   2-trans,6-trans,10-trans-geranylgeranyl diphosphate(3-) + Isopentenyl diphosphate => all-trans-Pentaprenyl diphosphate + Diphosphate  (cytoplasm)
   Genes: M993_RS10010

11. trans-pentaprenyltranstransferase, EC 2.5.1.90
   Isopentenyl diphosphate + all-trans-Pentaprenyl diphosphate => all-trans-Hexaprenyl diphosphate + Diphosphate  (cytoplasm)
   Genes: M993_RS10010

12. trans-hexaprenyltranstransferase, EC 2.5.1.30
   all-trans-Hexaprenyl diphosphate + Isopentenyl diphosphate => all-trans-Heptaprenyl diphosphate + Diphosphate  (cytoplasm)
   Genes: M993_RS10010

13. all-trans-Heptaprenyltransferase, EC 2.5.1.90
   all-trans-Heptaprenyl diphosphate + Isopentenyl diphosphate => all-trans-Octaprenyl diphosphate + Diphosphate  (cytoplasm)
   Genes: M993_RS10010

14. isopentenyl-diphosphateNAD(P)+ oxidoreductase, EC 1.17.1.2
   1-hydroxy-2-methyl-2-(E)-butenyl 4-diphosphate + H+ + NADPH => H2O + Isopentenyl diphosphate + NADP+  (cytoplasm)
   Genes: M993_RS03910

15. solanesyl-diphosphate:4-hydroxybenzoate nonaprenyltransferase
   4-hydroxybenzoate + all-trans-Nonaprenyl diphosphate; solanesyl diphosphate <=> Nonaprenyl-4-hydroxybenzoate + Diphosphate  (cytoplasm)
   Genes: M993_RS12025

Genes: M993_RS01380, M993_RS03910, M993_RS03065, M993_RS14225, M993_RS10010, M993_RS08110, M993_RS08570, M993_RS08575, M993_RS12025